iJN746 (SBRG/bigg_models): Reactions with no subsystem
Organism: Pseudomonas putida KT2440
13 reactions and 17 genes.

- CoA + NAD+ + 2-Oxoglutarate => NADH + CO2 + Succinyl-CoA in the cytosol. 2-Oxogluterate dehydrogenase (EC 1.2.1.52, 1.2.4.2, 1.8.1.4), encoded by (PP_4189) and (PP_4188) and (PP_4187).
- 0.0004 NADPH + 0.488 L-Alanine + 0.582 Glycine + 6e-06 CoA + 0.281 L-Arginine + 0.0005 Siroheme + 0.001 AMP + 0.131 L-Tyrosine + 45.7318 ATP + 0.00013 NADP+ + 0.0005 Phosphatidylglycerol (dihexadecanoyl, n-C16:0) + 0.054 L-Tryptophan + 0.326 L-Lysine + 0.05 5-Methyltetrahydrofolate + 0.0005 cyclopropane phosphatidylethanolamine (dioctadec-11,12-cyclo-anoyl, n-C18:0 cyclo) + 0.0005 Phosphatidylglycerol (dioctadecanoyl, n-C18:0) + 0.25 L-Glutamine + 0.0005 cyclopropane phosphatidylglycerol (dihexadec-9,10-cyclo-anoyl, n-C16:0 cyclo) + 0.00215 NAD+ + 0.0005 phosphatidylethanolamine (dioctadec-11-enoyl, n-C18:1) + 0.0005 phosphatidylethanolamine (didodecanoyl, n-C12:0) + 0.229 L-Aspartate + 0.126 CTP + 0.087 L-Cysteine + 0.203 GTP + 45.5608 H2O + 0.276 L-Isoleucine + 0.0005 Phosphatidylglycerol (didodecanoyl, n-C12:0) + 0.0005 phosphatidylethanolamine (dihexadecanoyl, n-C16:0) + 0.0254 dCTP + 0.402 L-Valine + 0.25 L-Glutamate + 0.136 UTP + 3e-06 Succinyl-CoA + 0.146 L-Methionine + 0.176 L-Phenylalanine + 0.035 Putrescine + 0.428 L-Leucine + 0.0005 cyclopropane phosphatidylglycerol (dioctadec-11,12-cyclo-anoyl, n-C18:0 cyclo) + 0.0247 dTTP + 0.229 L-Asparagine + 0.0247 dATP + 5e-05 Acetyl-CoA + 0.21 L-Proline + 0.0005 phosphatidylethanolamine (dihexadec-9enoyl, n-C16:1) + 1e-05 FAD + 0.09 L-Histidine + 5e-05 NADH + 0.0005 cyclopropane phosphatidylethanolamine (dihexadec-9,10-cyclo-anoyl, n-C16:0 cyclo) + 0.241 L-Threonine + 0.205 L-Serine + 0.0005 Heme O + 0.003 UDPglucose + 0.0254 dGTP + 0.0005 phosphatidylethanolamine (dioctadecanoyl, n-C18:0) => 45.5628 Phosphate + 0.7302 Diphosphate + 45.5603 H+ + 45.5608 ADP in the cytosol. BiomassKT_TEMP, no gene assigned.
- L-Carnitine [extracellular] <=> L-Carnitine [periplasm]. L-carnitine transport via diffusion (extracellular to periplasm), no gene assigned.
- H2O + CO2 <=> H+ + Bicarbonate in the cytosol. HCO3 equilibration reaction (EC 4.2.1.1), no gene assigned.
- H+ + Bicarbonate <=> carbonic acid in the cytosol. Carboxylic acid dissociation, no gene assigned.
- Nicotinate D-ribonucleotide + 5,6-Dimethylbenzimidazole => N1-(5-Phospho-alpha-D-ribosyl)-5,6-dimethylbenzimidazole + Nicotinate + H+ in the cytosol. Nicotinate-nucleotide dimethylbenzimidazole phosphoribosyltransferase (EC 2.4.2.21), encoded by PP_1679.
- ATP + 4-Amino-2-methyl-5-phosphomethylpyrimidine => ADP + 2-Methyl-4-amino-5-hydroxymethylpyrimidine diphosphate in the cytosol. Phosphomethylpyrimidine kinase (EC 2.7.4.7), encoded by PP_4782.
- Succinate + FAD <=> FADH2 + Fumarate in the cytosol. Succinate dehydrogenase (EC 1.3.5.1), encoded by PP_4191 and PP_4190 and PP_4192 and PP_4193.
- Ubiquinone-8 + Succinate => Ubiquinol-8 + Fumarate in the cytosol. Succinate dehydrogenase (irreversible), encoded by PP_4191 and PP_4190 and PP_4192 and PP_4193.
- Acetaldehyde + NADH + H+ => Ethanol + NAD+ in the cytosol. Alcohol dehydrogenase  reverse rxn  acetaldehyde   ethanol (EC 1.1.1.1, 1.1.1.71), encoded by PP_3839.
- Ethanol + Pyrroloquinoline-quinone => Acetaldehyde + Reduced pyrroloquinoline-quinone in the cytosol. ALCDkt (EC 1.1.1.1, 1.1.99.8), encoded by PP_2674.
- Acetaldehyde + H2O + NAD+ => 2 H+ + NADH + Acetate in the cytosol. Aldehyde dehydrogenase (acetaldehyde, NAD) (EC 1.2.1.3, 1.2.1.5), encoded by (PP_5258) or (PP_0545) or (PP_2680) or (PP_3463) or (PP_2589) or (PP_2694).
- Acetaldehyde + H2O + NAD+ <=> NADH + Acetate + 2 H+ in the cytosol. ALDD2xr, encoded by PP_0545.